One subsystem of blankName (saracardoso/Metabolic_Models), a genome-scale metabolic model of Homo sapiens: 4 reactions and 3 genes.

1. MAR01533, EC 1.3.1.72
   5alpha-cholesta-7,24-dien-3beta-ol + H+ + NADPH -> lathosterol + NADP+  (cytosol)
   Genes: DHCR24
   Evidence: PMID 7946524 Closed in the default model.

2. MAR01557, EC 1.14.21.6
   H+ + lathosterol + NADH + O2 -> 2 H2O + NAD+ + provitamin D3  (cytosol)
   Genes: SC5D
   Evidence: PMID 11731337, 7946524 Closed in the default model.

3. MAR01565, EC 1.3.1.21
   H+ + NADPH + provitamin D3 -> cholesterol + NADP+  (cytosol)
   Genes: DHCR7
   Evidence: PMID 15670717, 7946524, 9465114

4. MAR01558, EC 1.14.21.6
   H+ + lathosterol + NADPH + O2 -> 2 H2O + NADP+ + provitamin D3  (cytosol)
   Genes: SC5D
   Evidence: PMID 11731337, 7946524 Closed in the default model.

Subsystem: Cholesterol biosynthesis 2